A KEGG organism pathway
Organism: Rossellomorea sp. DA94 (Prokaryotes > Bacteria > Bacilli > Rossellomorea)
Genes are placed on KEGG's reference pathway by orthology. The organism may not use every step.
Only part of this genome's gene assignments is listed here.

[Genes]
mnmA (P8596_16350): tRNA-uridine 2-sulfurtransferase [K00566; EC 2.8.1.13]
thiI (P8596_18835): tRNA uracil 4-sulfurtransferase [K03151; EC 2.8.1.4]
thiS (P8596_12720): sulfur carrier protein [K03154]
moaC (P8596_18945): cyclic pyranopterin monophosphate synthase [K03637; EC 4.6.1.17]
moaA (P8596_18930): GTP 3',8-cyclase [K03639; EC 4.1.99.22]
P8596_10470: M67 family metallopeptidase [K21140; EC 3.13.1.6]

Name of this pathway: Sulfur relay system - Rossellomorea sp. DA94
KEGG pathway rod04122
Class: Genetic Information Processing > Folding, sorting and degradation

Ubiquitin and ubiquitin-like proteins (Ubls) are signalling messengers that control many cellular functions, such as cell proliferation, apoptosis, and DNA repair. It is suggested that Ub-protein modification evolved from prokaryotic sulfurtransfer systems. Molybdenum cofactor (Moco) and thiamin are sulfur-containing cofactors whose biosynthesis includes a key sulfur transfer step that uses unique sulfur carrier proteins, MoaD and ThiS. Ubiquitin, MoaD, and ThiS are all structurally related proteins whose C-termini are activated through adenylation by homologous E1-like enzymes. s2T biosynthesis may share similar chemistry with Moco and thiamin synthesis. In Saccharomyces cerevisiae, Urm1 and Uba4 function as part of a ubl protein conjugation system, though they have sequence homology to bacterial sulfur-transfer enzymes and the ability to function in sulfur transfer.
